Path2Models BMID000000141743: Atrazine degradation
Organism: Klebsiella oxytoca (strain ATCC 8724 / DSM 4798 / JCM 20051 / NBRC 3318 / NRRL B-199 / KCTC 1686)
2 reactions and 8 genes.
The model assigns no subsystems; reactions are grouped by the KEGG pathway of their KEGG reaction, so a group may be only a fragment of its pathway. Arrows are two-way because the pipeline did not curate directions.

1. Urea amidohydrolase (MNXR5297_i), EC 3.5.1.5
   2 H(+) + urea + H2O ⇌ CO(2) + 2 NH4(+)  (intracellular)
   Genes: KOX_03085 or KOX_03090 or KOX_03095 or MetaCyc_GH6O_625_MONOMER or MetaCyc_GH6O_626_MONOMER or MetaCyc_GH6O_627_MONOMER

2. urea-1-carboxylate amidohydrolase (MNXR681_i), EC 3.5.1.54
   3 H(+) + urea-1-carboxylate + H2O ⇌ 2 CO(2) + 2 NH4(+)  (intracellular)
   Genes: KOX_20290 or MetaCyc_GH6O_4122_MONOMER

Genes: KOX_03085, KOX_03090, KOX_03095, MetaCyc_GH6O_625_MONOMER, MetaCyc_GH6O_626_MONOMER, MetaCyc_GH6O_627_MONOMER, KOX_20290, MetaCyc_GH6O_4122_MONOMER